AAA278I18 (joshamilton/Hamilton_acI_2017): Cysteine and methionine metabolism
Organism: an organism or community that the file does not name
12 reactions and 9 genes.
The model file names no subsystems; reactions are grouped by the subsystem or pathway that their identifiers have in BiGG, VMH, KEGG or MetaCyc, so a group may be only a fragment of its pathway.

- O-Acetyl-L-serine => Acetate + L-Cysteine in the cytosol. O3-Acetyl-L-serine acetate-lyase (adding hydrogen sulfide) (EC 2.5.1.47, 2.5.1.65), encoded by AAA278I18_CDS_1923.
- L-Cysteine + O-Acetyl-L-homoserine <=> Acetate + Cystathionine in the cytosol. O-Acetyl-L-homoserine succinate-lyase (adding cysteine) (EC 2.5.1.48), encoded by AAA278I18_CDS_1452.
- L-Homoserine => O-Acetyl-L-homoserine in the cytosol. Acetyl-CoA:L-homoserine O-acetyltransferase (EC 2.3.1.31), encoded by AAA278I18_CDS_1291.
- H2S2O3 + O-Acetyl-L-homoserine + trdrd => Acetate + Homocysteine + trdox in the cytosol. O-Acetyl-L-homoserine acetate-lyase (adding methanethiol), encoded by AAA278I18_CDS_1290.
- Homocysteine <=> L-Methionine in the cytosol. 5-Methyltetrahydrofolate:L-homocysteine S-methyltransferase (EC 2.1.1.13), encoded by AAA278I18_CDS_1111.
- ATP + L-Methionine => S-Adenosyl-L-methionine in the cytosol. ATP:L-methione S-adenosyltransferase (EC 2.5.1.6), encoded by AAA278I18_CDS_1088.
- L-Methionine + trdox <=> L-Methionine S-oxide + trdrd in the cytosol. L-methionine:oxidized-thioredoxin S-oxidoreductase (EC 1.8.4.13, 1.8.4.14), encoded by AAA278I18_CDS_1454.
- S-Adenosyl-homocysteine <=> Homocysteine + Adenosine in the cytosol. S-Adenosyl-L-homocysteine hydrolase (EC 3.3.1.1), encoded by AAA278I18_CDS_1464.
- Homocysteine => L-Methionine in the cytosol. S-Adenosyl-L-methionine:L-homocysteine S-methyltransferase (EC 2.1.1.10), encoded by AAA278I18_CDS_1240.
- O-Acetyl-L-homoserine => Acetate + Homocysteine in the cytosol. O-Acetyl-L-homoserine acetate-lyase (adding methanethiol) (EC 2.5.1.49, 4.2.99.10), encoded by AAA278I18_CDS_1290.
- O-Succinyl-L-homoserine => Succinate + 2-Oxobutyrate in the cytosol. O-Succinyl-L-homoserine succinate-lyase (adding cysteine) (EC 2.5.1.48, 4.3.1.-), encoded by AAA278I18_CDS_1452.
- O-Succinyl-L-homoserine => Succinate + Homocysteine in the cytosol. O-Succinyl-L-homoserine succinate-lyase (adding cysteine) (EC 2.5.1.-, 2.5.1.48), encoded by AAA278I18_CDS_1290.

Genes: AAA278I18_CDS_1290, AAA278I18_CDS_1452, AAA278I18_CDS_1923, AAA278I18_CDS_1111, AAA278I18_CDS_1291, AAA278I18_CDS_1088, AAA278I18_CDS_1464, AAA278I18_CDS_1240, AAA278I18_CDS_1454